# Nitrogen cycle - Alkalimarinus sediminis
KEGG pathway asem01310
Organism: Alkalimarinus sediminis (Prokaryotes > Bacteria > other Gammaproteobacteria > Alkalimarinus)
Genes are placed on KEGG's reference pathway by orthology. The organism may not use every step.
Class: Pathway map

[Denitrification, nitrate => nitrogen (module M00529, complete in this genome)]
1) Nitrate => Nitrite. Nitrite + Acceptor + H2O <=> Nitrate + Reduced acceptor (R00798, EC 1.7.99.-). Catalysed by assimilatory nitrate reductase catalytic subunit: NNL22_12110; nitrate reductase (cytochrome): napA (NNL22_17175); nitrate reductase (cytochrome), electron transfer subunit: NNL22_17190.
- Alternative to step 1: Nitrate => Nitrite. 2 Ferrocytochrome + Nitrate <=> 2 Ferricytochrome + Nitrite + H2O (R03071, EC 1.9.6.1). Catalysed by nitrate reductase (cytochrome): napA.
2) Nitrite => Nitric oxide. Nitric oxide + H2O + Ferricytochrome c <=> Nitrite + Ferrocytochrome c + H+ (R00783, EC 1.7.2.1). Catalysed by nitrite reductase (NO-forming) / hydroxylamine reductase: NNL22_03940. Alternatively: Nitric oxide + H2O + Oxidized azurin <=> Nitrite + Reduced azurin + H+ (R00785, EC 1.7.2.1). Catalysed by nitrite reductase (NO-forming) / hydroxylamine reductase: NNL22_03940.
3) Nitric oxide => Nitrous oxide. 2 Nitric oxide + 2 Ferrocytochrome c + 2 H+ <=> Nitrous oxide + 2 Ferricytochrome c + H2O (R00294, EC 1.7.2.5). Catalysed by nitric oxide reductase subunit C: NNL22_03945; nitric oxide reductase subunit B: NNL22_03950.
4) Nitrous oxide => Nitrogen. Nitrogen + 2 Ferricytochrome c + H2O <=> Nitrous oxide + 2 Ferrocytochrome c + 2 H+ (R02804, EC 1.7.2.4). Catalysed by nitrous-oxide reductase: nosZ (NNL22_15225).

[Further reactions]
- Nitrite => Ammonia. Ammonia + 3 NAD+ + 2 H2O <=> Nitrite + 3 NADH + 3 H+ (R00787, EC 1.7.1.4). Catalysed by nitrite reductase [NAD(P)H] small subunit: nirD (NNL22_12105); nitrite reductase [NAD(P)H] large subunit: nirB (NNL22_12100).

[Modules complete in this genome]
- Denitrification, nitrate => nitrogen (M00529)
- Assimilatory nitrate reduction, nitrate => ammonia (M00531)
